Clostridium_difficile_630_SEED_model (csbl/Jenior_CdifficileGENRE_2021): Inositol phosphate metabolism
Organism: Clostridioides difficile 630
3 reactions and 4 genes.
The model file names no subsystems; reactions are grouped by the subsystem or pathway that their identifiers have in BiGG, VMH, KEGG or MetaCyc, so a group may be only a fragment of its pathway.

reaction | equation | compartment | EC | gene rule | PMID
rxn02489_c0: ATP:1D-myo-inositol-1,3,4,6-tetrakisphosphate 5-phosphotransferase | ATP + Inositol 1,3,4,6-tetrakisphosphate <-> ADP + Inositol 1,3,4,5,6-pentakisphosphate | cytosol_0 | 2.7.1.140 | fig|272563.8.peg.3616 | -
rxn02418_c0: myo inositol hexakisphosphate 4 phosphohydrolase | H2O + Phytate <-> Phosphate + H+ + Inositol 1,2,3,5,6-pentakisphosphate | cytosol_0 | 3.1.3.26, 3.1.3.62 | fig|272563.8.peg.1034 or fig|272563.8.peg.330 | -
rxn12147_c0: 3D 3 54 Trihydroxycyclohexane 1 2 dione acylhydrolase decyclizing | H2O + DKDI -> H+ + 5-Deoxy glucuronic acid | cytosol_0 | 3.7.1.-, 3.7.1.22 | fig|272563.8.peg.3588 | -